A KEGG organism pathway
Organism: Candidatus Carsonella ruddii (Anomoneura mori) (Prokaryotes > Bacteria > other Gammaproteobacteria > Carsonella)
Genes are placed on KEGG's reference pathway by orthology. The organism may not use every step.
Only part of this genome's gene assignments is listed here.

Reactions:
- L-Glutamine => Carbamoyl phosphate. 2 ATP + L-Glutamine + HCO3- + H2O <=> 2 ADP + Orthophosphate + L-Glutamate + Carbamoyl phosphate (R00575, EC 6.3.5.5). Catalysed by carbamoyl-phosphate synthase large subunit: carB (CRAmo_0790).
- L-Valine <=> 3-Methyl-2-oxobutanoic acid. L-Valine + 2-Oxoglutarate <=> 3-Methyl-2-oxobutanoic acid + L-Glutamate (R01214, EC 2.6.1.42). Catalysed by branched-chain amino acid aminotransferase: CRAmo_1830.
- IMP => N6-(1,2-Dicarboxyethyl)-AMP. GTP + IMP + L-Aspartate <=> GDP + Orthophosphate + N6-(1,2-Dicarboxyethyl)-AMP (R01135, EC 6.3.4.4). Catalysed by adenylosuccinate synthase: CRAmo_0340.
- Tetrahydrofolate => 5,10-Methylenetetrahydrofolate. 5,10-Methylenetetrahydrofolate + Glycine + H2O <=> Tetrahydrofolate + L-Serine (R00945, EC 2.1.2.1). Catalysed by glycine hydroxymethyltransferase: CRAmo_0320.
- NAD+ => NADP+. ATP + NAD+ <=> ADP + NADP+ (R00104, EC 2.7.1.23). Catalysed by NAD+ kinase: CRAmo_0970.

This pathway is Biosynthesis of cofactors - Candidatus Carsonella ruddii (Anomoneura mori).
KEGG pathway crud01240
Class: Pathway map
